Novobiocin biosynthesis - Leptospira interrogans serovar Lai 56601
KEGG pathway lil00401
Organism: Leptospira interrogans serovar Lai 56601 (Prokaryotes > Bacteria > Spirochaetota > Leptospira)
The steps and any description are KEGG's general ones. This genome's genes are matched to them by orthology.
Class: Metabolism > Biosynthesis of other secondary metabolites

[Reactions]
  L-Tyrosine <=> 3-(4-Hydroxyphenyl)pyruvate. L-Tyrosine + 2-Oxoglutarate <=> 3-(4-Hydroxyphenyl)pyruvate + L-Glutamate (R00734, EC 2.6.1.1, 2.6.1.9). Catalysed by aspartate aminotransferase: LA_2130; histidinol-phosphate aminotransferase: hisC (LA_1182).
  Prephenate => 3-(4-Hydroxyphenyl)pyruvate. Prephenate + NAD+ <=> 3-(4-Hydroxyphenyl)pyruvate + CO2 + NADH + H+ (R01728, EC 1.3.1.12). Catalysed by prephenate dehydrogenase: tyrA (LA_1257).

[Compounds on the reference map, across all species]
L-Tyrosine; L-Proline; Prephenate; 3-(4-Hydroxyphenyl)pyruvate; Coumermycin A1; Novobiocin; Clorobiocin; 3-Dimethylallyl-4-hydroxyphenylpyruvate; 3-Dimethylallyl-4-hydroxymandelic acid; 3-Dimethylallyl-4-hydroxybenzoate; 3-Dimethylallyl-4-hydroxybenzaldehyde; 3-Dimethylallyl-beta-hydroxy-L-tyrosyl-[pcp]; L-Tyrosyl-[pcp]; beta-Hydroxy-L-tyrosyl-[pcp]; beta-Keto-L-tyrosyl-[pcp]; 2-Hydroxy-beta-keto-L-tyrosyl-[pcp]; 3-Amino-4,7-dihydroxycoumarin; 3-Amino-4,7-dihydroxy-8-chlorocoumarin; L-Prolyl-[pcp]; Chlorobiocic acid; Novclobiocin 105; Novclobiocin 104; Novobiocic acid; Demethyldecarbamoylnovobiocin; Decarbamoylnovobiocin; 3-Methylpyrrole-2,4-dicarboxylic acid; Coumermic acid; Coumermycin D; dTDP-5-dimethyl-L-lyxose; Pyrrole-2-carbonyl-[pcp]; 8-Demethylnovobiocic acid; 5-[[(4,7-Dihydroxy-2-oxo-2H-1-benzopyran-3-yl)amino]carbonyl]-4-methyl-1H-pyrrole-3-carboxylate

[Related pathways]
  Arginine and proline metabolism; Phenylalanine, tyrosine and tryptophan biosynthesis; Polyketide sugar unit biosynthesis
